Streptomycin biosynthesis in Gardnerella vaginalis
Subsystem of 2702.459 (emmamglass/bacterialvaginosis_interactions), a genome-scale metabolic model of Gardnerella vaginalis. It holds 4 reactions and 5 genes.
The model file names no subsystems; reactions are grouped by the subsystem or pathway that their identifiers have in BiGG, VMH, KEGG or MetaCyc, so a group may be only a fragment of its pathway.
Identifiers like gva:HMPREF0424_1276 are KEGG genes, often of other species, which seem to stand in for this genome's matching genes.

- 6-O-phosphonato-alpha-D-glucopyranose => Inositol 3-phosphate in the cytosol. 1D-myo-inositol-3-phosphate lyase (isomerizing) (EC 5.5.1.4), encoded by gva:HMPREF0424_1276.
- H2O + Inositol 3-phosphate => Phosphate + L-Inositol in the cytosol. Myo-Inositol-1(Or 4)-Monophosphatase (EC 3.1.3.25), encoded by gva:HMPREF0424_0896.
- ATP + D-Glucose <=> ADP + H+ + D-glucose-6-phosphate in the cytosol. Hexokinase (EC 2.7.1.1, 2.7.1.2), encoded by bpsc:BBPC_1689 or hsc:HVS_06330.
- dTDPglucose => dTDP-4-oxo-6-deoxy-D-glucose + H2O in the cytosol. Dtdp-Glucose 4,6-Dehydratase (EC 4.2.1.46), encoded by gva:HMPREF0424_1177.